Coproplasma_stercoravium_corn_gapFilled_adapted (ParkinsonLab/Chicken_microbiome): molybdenum cofactor biosynthesis
Organism: an organism or community that the file does not name
3 reactions and 25 genes.

1. ATP phosphohydrolase (protein-secreting), EC 7.6.2.2, 3.6.3.44
   H2O + ATP → H+ + ADP + Phosphate  (cytosol)
   Genes: (k141_1147_1015_2118 or k141_889_1908_817) and (k141_1204_3218_1428 or k141_1321_3909_2116 or k141_146_3371_2556 or k141_1718_1282_2619 or k141_291_161_1882 or k141_311_5166_6764 or k141_311_3356_4900 or k141_317_3076_1382 or k141_317_1313_3 or k141_489_3047_4441 or k141_689_5904_4264 or k141_766_1808_3403 or k141_766_3424_5187 or k141_998_147_1937 or k141_998_2049_3569) and (k141_1321_1988_129 or k141_1544_1890_3296) and k141_1544_3440_5080 and (k141_227_1432_47 or k141_862_1750_287) and k141_740_1189_2568 and k141_740_288_1175

2. ABC-type manganese permease complex, EC 3.6.3.35, 3.A.1.15.-, 7.2.2.c
   H2O [cytosol] + ATP [cytosol] + Mn2+ [extracellular space] → H+ [cytosol] + ADP [cytosol] + Phosphate [cytosol] + Mn2+ [cytosol]
   Genes: k141_1204_3218_1428 or k141_689_5904_4264 or k141_889_1908_817 or k141_998_2049_3569 or k141_844_1_2247

3. ATP phosphohydrolase (molybdate-importing), EC 3.6.3.29, 3.A.1.8.-
   H2O [cytosol] + ATP [cytosol] + Molybdate [extracellular space] → H+ [cytosol] + ADP [cytosol] + Phosphate [cytosol] + Molybdate [cytosol]
   Genes: k141_1204_3218_1428 or k141_689_5904_4264 or k141_889_1908_817 or k141_998_2049_3569 or k141_1147_1015_2118

Genes: k141_1147_1015_2118, k141_889_1908_817, k141_1204_3218_1428, k141_1321_3909_2116, k141_146_3371_2556, k141_1718_1282_2619, k141_291_161_1882, k141_311_5166_6764, k141_311_3356_4900, k141_317_3076_1382, k141_317_1313_3, k141_489_3047_4441, k141_689_5904_4264, k141_766_1808_3403, k141_766_3424_5187, k141_998_147_1937, k141_998_2049_3569, k141_1321_1988_129, k141_1544_1890_3296, k141_1544_3440_5080, k141_227_1432_47, k141_862_1750_287, k141_740_1189_2568, k141_740_288_1175, k141_844_1_2247